workspaceFinalTests12thSep (franciscozorrilla/Chalmers-iGEM2018): Fatty acid elongation
Organism: an organism or community that the file does not name
41 reactions and 8 genes.

reaction | equation | compartment | EC | gene rule | PMID
r_0844: peroxisomal acyl-CoA thioesterase | decanoyl-CoA + H2O -> CoA + decanoate + H+ | system | 3.1.2.2 | KQC42956.1 | -
r_0845: peroxisomal acyl-CoA thioesterase | H2O + lauroyl-CoA -> CoA + H+ + laurate | system | 3.1.2.2 | KQC42956.1 | -
r_0850: peroxisomal acyl-CoA thioesterase | H2O + octanoyl-CoA -> CoA + H+ + octanoate | system | 3.1.2.2 | KQC42956.1 | -
r_2151: enoyl-ACP reductase (butanoyl-ACP) | H+ + NADPH + trans-but-2-enoyl-ACP -> NADP(+) + butanoyl-ACP | system | 1.3.1.104 | KQC45444.1 | -
r_2152: enoyl-ACP reductase (hexanoyl-ACP) | H+ + NADPH + trans-hex-2-enoyl-ACP -> NADP(+) + hexanoyl-ACP | system | 1.3.1.104 | KQC45444.1 | -
r_2153: enoyl-ACP reductase (octanoyl-ACP) | H+ + NADPH + trans-oct-2-enoyl-ACP -> NADP(+) + octanoyl-ACP | system | 1.3.1.104 | KQC45444.1 | -
r_2154: elongase I (3-oxotetradecanoyl-CoA) | H+ + lauroyl-CoA + malonyl-CoA -> 3-oxotetradecanoyl-CoA + CO2 + CoA | system | 2.3.1.199 | KQC42449.1 or KQC43145.1 or KQC45241.1 | -
r_2161: B-ketoacyl-CoA reductase ((S)-3-hydroxytetradecanoyl-CoA) | 3-oxotetradecanoyl-CoA + H+ + NADPH -> (S)-3-hydroxytetradecanoyl-CoA + NADP(+) | system | 1.1.1.330 | KQC45565.1 | -
r_2168: B-hydroxyacyl-CoA dehydratase (trans-tetradec-2-enoyl-CoA) | (S)-3-hydroxytetradecanoyl-CoA <-> H2O + trans-tetradec-2-enoyl-CoA | system | 4.2.1.134 | KQC43059.1 | -
r_2175: trans-2-enoyl-CoA reductase (n-C14:0CoA) | H+ + NADPH + trans-tetradec-2-enoyl-CoA -> myristoyl-CoA + NADP(+) | system | 1.3.1.93 | KQC44979.1 | -
r_0848: peroxisomal acyl-CoA thioesterase | H2O + myristoyl-CoA -> CoA + H+ + myristate | system | 3.1.2.2 | KQC42956.1 | -
r_2155: elongase I (3-oxopalmitoyl-CoA) | H+ + malonyl-CoA + myristoyl-CoA -> 3-oxopalmitoyl-CoA + CO2 + CoA | system | 2.3.1.199 | KQC42449.1 or KQC43145.1 or KQC45241.1 | -
r_2162: B-ketoacyl-CoA reductase ((S)-3-hydroxypalmitoyl-CoA) | 3-oxopalmitoyl-CoA + H+ + NADPH -> (S)-3-hydroxypalmitoyl-CoA + NADP(+) | system | 1.1.1.330 | KQC45565.1 | -
r_2169: B-hydroxyacyl-CoA dehydratase (trans-hexadec-2-enoyl-CoA) | (S)-3-hydroxypalmitoyl-CoA <-> H2O + trans-hexadec-2-enoyl-CoA | system | 4.2.1.134 | KQC43059.1 | -
r_2176: trans-2-enoyl-CoA reductase (n-C16:0CoA) | H+ + NADPH + trans-hexadec-2-enoyl-CoA -> NADP(+) + palmitoyl-CoA | system | 1.3.1.93 | KQC44979.1 | -
r_0847: peroxisomal acyl-CoA thioesterase | H2O + palmitoyl-CoA -> CoA + H+ + palmitate | system | 3.1.2.2 | KQC42956.1 | -
r_2156: elongase II (3-oxooctadecanoyl-CoA) | H+ + malonyl-CoA + palmitoyl-CoA -> 3-oxooctadecanoyl-CoA + CO2 + CoA | system | 2.3.1.199 | KQC42449.1 or KQC43145.1 or KQC45241.1 | -
r_2163: B-ketoacyl-CoA reductase (3-hydroxyoctadecanoyl-CoA) | 3-oxooctadecanoyl-CoA + H+ + NADPH -> 3-hydroxyoctadecanoyl-CoA + NADP(+) | system | 1.1.1.330 | KQC45565.1 | -
r_2170: B-hydroxyacyl-CoA dehydratase (trans-octadec-2-enoyl-CoA) | 3-hydroxyoctadecanoyl-CoA <-> H2O + trans-octadec-2-enoyl-CoA | system | 4.2.1.134 | KQC43059.1 | -
r_2177: trans-2-enoyl-CoA reductase (n-C18:0CoA) | H+ + NADPH + trans-octadec-2-enoyl-CoA -> NADP(+) + stearoyl-CoA | system | 1.3.1.93 | KQC44979.1 | -
r_0849: peroxisomal acyl-CoA thioesterase | H2O + stearoyl-CoA -> CoA + H+ + stearate | system | 3.1.2.2 | KQC42956.1 | -
r_2157: elongase II or III (3-oxoicosanoyl-CoA) | H+ + malonyl-CoA + stearoyl-CoA -> CO2 + CoA + 3-oxoicosanoyl-CoA | system | 2.3.1.199 | KQC42449.1 or KQC43145.1 or KQC45241.1 | -
r_2164: B-ketoacyl-CoA reductase (3-hydroxyicosanoyl-CoA) | H+ + NADPH + 3-oxoicosanoyl-CoA -> NADP(+) + 3-hydroxyicosanoyl-CoA | system | 1.1.1.330 | KQC45565.1 | -
r_2171: B-hydroxyacyl-CoA dehydratase (trans-icos-2-enoyl-CoA) | 3-hydroxyicosanoyl-CoA <-> H2O + trans-icos-2-enoyl-CoA | system | 4.2.1.134 | KQC43059.1 | -
r_2178: trans-2-enoyl-CoA reductase (n-C20:0CoA) | H+ + NADPH + trans-icos-2-enoyl-CoA -> NADP(+) + icosanoyl-CoA | system | 1.3.1.93 | KQC44979.1 | -
r_2158: elongase II or III (3-oxodocosanoyl-CoA) | H+ + malonyl-CoA + icosanoyl-CoA -> CO2 + CoA + 3-oxodocosanoyl-CoA | system | 2.3.1.199 | KQC42449.1 or KQC43145.1 or KQC45241.1 | -
r_2165: B-ketoacyl-CoA reductase (3-hydroxydocosanoyl-CoA) | H+ + NADPH + 3-oxodocosanoyl-CoA -> NADP(+) + 3-hydroxydocosanoyl-CoA | system | 1.1.1.330 | KQC45565.1 | -
r_2172: B-hydroxyacyl-CoA dehydratase (trans-docos-2-enoyl-CoA) | 3-hydroxydocosanoyl-CoA <-> H2O + trans-docos-2-enoyl-CoA | system | 4.2.1.134 | KQC43059.1 | -
r_2179: trans-2-enoyl-CoA reductase (n-C22:0CoA) | H+ + NADPH + trans-docos-2-enoyl-CoA -> NADP(+) + docosanoyl-CoA | system | 1.3.1.93 | KQC44979.1 | -
r_2159: elongase II or III (3-oxotetracosanoyl-CoA) | H+ + malonyl-CoA + docosanoyl-CoA -> CO2 + CoA + 3-oxotetracosanoyl-CoA | system | 2.3.1.199 | KQC42449.1 or KQC43145.1 or KQC45241.1 | -
r_2166: B-ketoacyl-CoA reductase (3-hydroxytetracosanoyl-CoA) | H+ + NADPH + 3-oxotetracosanoyl-CoA -> NADP(+) + 3-hydroxytetracosanoyl-CoA | system | 1.1.1.330 | KQC45565.1 | -
r_2173: B-hydroxyacyl-CoA dehydratase (trans-tetracos-2-enoyl-CoA) | 3-hydroxytetracosanoyl-CoA <-> H2O + trans-tetracos-2-enoyl-CoA | system | 4.2.1.134 | KQC43059.1 | -
r_2180: trans-2-enoyl-CoA reductase (n-C24:0CoA) | H+ + NADPH + trans-tetracos-2-enoyl-CoA -> NADP(+) + tetracosanoyl-CoA | system | 1.3.1.93 | KQC44979.1 | -
r_2160: elongase III (3-oxohexacosanoyl-CoA) | H+ + malonyl-CoA + tetracosanoyl-CoA -> 3-oxohexacosanoyl-CoA + CO2 + CoA | system | 2.3.1.199 | KQC42449.1 or KQC43145.1 or KQC45241.1 | -
r_2167: B-ketoacyl-CoA reductase ((S)-3-hydroxyhexacosanoyl-CoA) | 3-oxohexacosanoyl-CoA + H+ + NADPH -> (S)-3-hydroxyhexacosanoyl-CoA + NADP(+) | system | 1.1.1.330 | KQC45565.1 | -
r_2174: B-hydroxyacyl-CoA dehydratase (trans-hexacos-2-enoyl-CoA) | (S)-3-hydroxyhexacosanoyl-CoA <-> H2O + trans-hexacos-2-enoyl-CoA | system | 4.2.1.134 | KQC43059.1 | -
r_2181: trans-2-enoyl-CoA reductase (n-C26:0CoA) | H+ + NADPH + trans-hexacos-2-enoyl-CoA -> hexacosanoyl-CoA + NADP(+) | system | 1.3.1.93 | KQC44979.1 | -
r_2232: peroxisomal acyl-CoA thioesterase (4:0) | H2O + butanoyl-CoA -> CoA + H+ + butyrate | system | 3.1.2.2 | KQC42956.1 | -
r_2233: peroxisomal acyl-CoA thioesterase (6:0) | H2O + hexanoyl-CoA -> CoA + H+ + hexanoate | system | 3.1.2.2 | KQC42956.1 | -
r_2234: peroxisomal acyl-CoA thioesterase (16:1) | H2O + palmitoleoyl-CoA(4-) -> CoA + H+ + palmitoleate | system | 3.1.2.2 | KQC42956.1 | -
r_2235: peroxisomal acyl-CoA thioesterase (18:1) | H2O + oleoyl-CoA -> CoA + H+ + oleate | system | 3.1.2.2 | KQC42956.1 | -

Genes: KQC42956.1, KQC45444.1, KQC42449.1, KQC43145.1, KQC45241.1, KQC45565.1, KQC43059.1, KQC44979.1